485.9947 (emmamglass/PATHGENN): Starch and sucrose metabolism
Organism: Neisseria gonorrhoeae
3 reactions and 5 genes.
The model file names no subsystems; reactions are grouped by the subsystem or pathway that their identifiers have in BiGG, VMH, KEGG or MetaCyc, so a group may be only a fragment of its pathway.
The model names genes by KEGG entries, such as ngk:NGK_1865. These are probably homologs, not this organism's own genes.

reaction | equation | compartment | EC | gene rule | PMID
Maltose:phosphate 1-beta-D-glucosyltransferase | beta-D-Glucose 1-phosphate + ALPHA-D-GLUCOSE => Maltose + Phosphate | cytosol | 2.4.1.8 | ngk:NGK_1865 or ngk:NGK_1866 or ngk:NGK_1864 | -
UDP glucuronic epimerase | UDPglucuronate <=> UDPgalacturonate | cytosol | 5.1.3.6 | deo:CAY53_10930 | -
beta-D-Glucose 1-phosphate 1,6-phosphomutase | beta-D-Glucose 1-phosphate <=> beta-D-Glucose 6-phosphate | cytosol | 5.4.2.6 | ngk:NGK_1863 | -